AGORA2 Escherichia coli KTE100: Tyrosine metabolism
Organism: Escherichia coli KTE100
10 reactions and 19 genes.

reaction | equation | compartment | EC | gene rule | PMID
3, 4-Dihydroxyphenylethyleneglycol:NAD+ Oxidoreductase | 3,4-Dihydroxymandelaldehyde + proton + Nicotinamide adenine dinucleotide - reduced <-> 3,4-Dihydroxyphenylethyleneglycol + Nicotinamide adenine dinucleotide | cytosol | 1.1.1.1 | A1WK_RS19045 or WP_000645212.1 or A1WK_RS21530 or A1WK_RS14570 or A1WK_RS22540 or WP_001058802.1 or A1WK_RS13250 or A1WK_RS01780 | -
Arogenate dehydrogenase (NAD+) | L-Arogenate + Nicotinamide adenine dinucleotide <-> Carbon dioxide + Nicotinamide adenine dinucleotide - reduced + L-tyrosine | cytosol | 1.3.1.43 | 1182699.3.3635_10_23.peg | -
2-iminoacetate synthase | S-Adenosyl-L-methionine + Nicotinamide adenine dinucleotide phosphate - reduced + L-tyrosine <-> 5-Deoxyadenosine + proton + Iminoglycine + L-methionine + Nicotinamide adenine dinucleotide phosphate + p-Cresol | cytosol | - | 1182699.3.182.peg | -
Tyrosine Transaminase | 2-Oxoglutarate + L-tyrosine <-> 3-(4-hydroxyphenyl)pyruvate + L-glutamate | cytosol | 2.6.1.1, 2.6.1.5, 2.6.1.57, 2.6.1.9 | 1182699.3.1745_21.peg or 1182699.3.2324_21.peg or 1182699.3.252_16.peg or 1182699.3.3018_20.peg | -
4-Hydroxyphenylpyruvate:Oxygen Oxidoreductase | 3-(4-hydroxyphenyl)pyruvate + O2 -> Carbon dioxide + homogentisate | cytosol | 1.13.11.27 | A1WK_RS21830 or A1WK_RS21830 | -
4-Hydroxyphenylpyruvate:oxygen oxidoreductase (decarboxylating) | 2 3-(4-hydroxyphenyl)pyruvate + O2 -> 2 4-hydroxyphenylacetate + 2 Carbon dioxide | cytosol | - | WP_000815362.1 | -
3-Maleylpyruvate cis-trans-isomerase | Maleylpyruvate <-> 3-Fumarylpyruvate | cytosol | - | WP_000861334.1 | -
prephenate dehydrogenase | Nicotinamide adenine dinucleotide + Prephenate -> 3-(4-hydroxyphenyl)pyruvate + Carbon dioxide + Nicotinamide adenine dinucleotide - reduced | cytosol | 1.3.1.12 | 1182699.3.3635_10_23.peg | -
PrephenateNADP+ oxidoreductase(decarboxylating) | Nicotinamide adenine dinucleotide phosphate + Prephenate -> 3-(4-hydroxyphenyl)pyruvate + Carbon dioxide + Nicotinamide adenine dinucleotide phosphate - reduced | cytosol | 1.3.1.13 | A1WK_RS07230 | -
Tyramine:Oxygen Oxidoreductase (Deaminating) (Flavin-Containing) (Cytosol) | Water + O2 + Tyramine -> (4-hydroxyphenyl)acetaldehyde + Hydrogen peroxide + Ammonium | cytosol | 1.4.3.21, 1.4.3.4, 1.4.9.2, 1.4.99.4 | A1WK_RS13670 | -